filtered-Reactions.tbl (DriesClose/Validation-PaRMMoSaHN): dTDP-sibirosamine biosynthesis
Organism: an organism or community that the file does not name
3 reactions and 5 genes.

- Glucose-1-phosphate + TTP <=> PPi + dTDPglucose in the cytosol. dTTP:alpha-D-glucose-1-phosphate thymidylyltransferase (EC 2.7.7.24), encoded by EGBHEG_04220 or EGBHEG_07315. KEGG R02328; MetaNetX MNXR99846.
- dTDPglucose => H2O + dTDP-4-oxo-6-deoxy-D-glucose in the cytosol. dTDPglucose 4,6-hydro-lyase (EC 4.2.1.46), encoded by EGBHEG_04205 or EGBHEG_07325. KEGG R06513; MetaNetX MNXR104761.
- dTDP-4-oxo-6-deoxy-D-glucose <=> dTDP-4-oxo-L-rhamnose in the cytosol. dTDP-4-dehydro-6-deoxy-D-glucose 3,5-epimerase (EC 5.1.3.13), encoded by EGBHEG_07320. KEGG R06514; MetaNetX MNXR104759.

Genes: EGBHEG_04220, EGBHEG_07315, EGBHEG_04205, EGBHEG_07325, EGBHEG_07320